SRR22360819_bin.13 (ParkinsonLab/Chicken_microbiome): even iso-branched-chain fatty acid biosynthesis
Organism: an organism or community that the file does not name
37 reactions and 6 genes.

1. L-Leucine:2-oxoglutarate aminotransferase (rxn00806_c0), EC 2.6.1.42
   2-Oxoglutarate + L-Leucine ⇌ L-Glutamate + 4MOP  (cytosol)
   Genes: k141_38986_22221_21172

2. L-Valine:2-oxoglutarate aminotransferase (rxn00903_c0), EC 2.6.1.42
   2-Oxoglutarate + L-Valine ⇌ L-Glutamate + 3-Methyl-2-oxobutanoate  (cytosol)
   Genes: k141_38986_22221_21172

3. L-Isoleucine:2-oxoglutarate aminotransferase (rxn01575_c0), EC 2.6.1.42
   2-Oxoglutarate + L-Isoleucine ⇌ L-Glutamate + 3MOP  (cytosol)
   Genes: k141_38986_22221_21172

4. Butyryl-[acyl-carrier protein]:malonyl-CoA C-acyltransferase(decarboxylating, oxoacyl- and enoyl-reducing) (rxn05322_c0), EC 1.3.1.9
   H+ + NADH + But-2-enoyl-[acyl-carrier protein] → NAD + Butyryl-ACP  (cytosol)
   Genes: k141_21677_755_18

5. butyryl-[acyl-carrier protein]:malonyl-[acyl-carrier-protein] C-acyltransferase (decarboxylating) (rxn05346_c0), EC 2.3.1.179, 2.3.1.41
   H+ + Butyryl-ACP + Malonyl-acyl-carrierprotein- → CO2 + 3-Oxohexanoyl-[acp] + ACP  (cytosol)
   Genes: k141_21677_2006_1065 or k141_9201_3283_2060

6. (3R)-3-Hydroxyhexanoyl-[acyl-carrier-protein]:NADP+ oxidoreductase (rxn05337_c0), EC 1.1.1.100
   NADP + D-3-Hydroxyhexanoyl-[acp] ⇌ H+ + NADPH + 3-Oxohexanoyl-[acp]  (cytosol)
   Genes: k141_9201_4581_3847

7. Tetradecanoyl-[acyl-carrier protein]:malonyl-CoA C-acyltransferase(decarboxylating, oxoacyl- and enoyl-reducing) (rxn05323_c0), EC 1.3.1.9
   H+ + NADH + (2E)-Tetradecenoyl-[acp] → NAD + Myristoyl-ACP  (cytosol)
   Genes: k141_21677_755_18

8. Tetradecanoyl-[acyl-carrier protein]:malonyl-[acyl-carrier-protein] C-acyltransferase (decarboxylating) (rxn05344_c0), EC 2.3.1.179, 2.3.1.41
   H+ + Myristoyl-ACP + Malonyl-acyl-carrierprotein- → CO2 + 3-oxohexadecanoyl-acp + ACP  (cytosol)
   Genes: k141_21677_2006_1065 or k141_9201_3283_2060

9. (3R)-3-Hydroxypalmitoyl-[acyl-carrier-protein]:NADP+ oxidoreductase (rxn05336_c0), EC 1.1.1.100
   NADP + R-3-hydroxypalmitoyl-acyl-carrierprotein- ⇌ H+ + NADPH + 3-oxohexadecanoyl-acp  (cytosol)
   Genes: k141_9201_4581_3847

10. Dodecanoyl-[acyl-carrier protein]:malonyl-CoA C-acyltransferase(decarboxylating, oxoacyl- and enoyl-reducing) (rxn05324_c0), EC 1.3.1.9
   H+ + NADH + (2E)-Dodecenoyl-[acp] → NAD + Dodecanoyl-ACP  (cytosol)
   Genes: k141_21677_755_18

11. dodecanoyl-[acyl-carrier-protein]:malonyl-[acyl-carrier-protein] C-acyltransferase (decarboxylating) (rxn05345_c0), EC 2.3.1.179, 2.3.1.41
   H+ + Dodecanoyl-ACP + Malonyl-acyl-carrierprotein- → CO2 + 3-oxotetradecanoyl-acp + ACP  (cytosol)
   Genes: k141_21677_2006_1065 or k141_9201_3283_2060

12. (3R)-3-Hydroxytetradecanoyl-[acyl-carrier-protein]:NADP+ oxidoreductase (rxn05342_c0), EC 1.1.1.100
   NADP + HMA ⇌ H+ + NADPH + 3-oxotetradecanoyl-acp  (cytosol)
   Genes: k141_9201_4581_3847

13. Dodecanoyl-[acyl-carrier-protein] hydrolase (rxn06556_c0), EC 3.1.2.21
   H2O + Dodecanoyl-ACP → H+ + ACP + ddca  (cytosol)
   Genes: k141_150109_1935_184

14. Octanoyl-[acyl-carrier protein]:malonyl-CoA C-acyltransferase(decarboxylating, oxoacyl- and enoyl-reducing) (rxn05325_c0), EC 1.3.1.9
   H+ + NADH + (2E)-Octenoyl-[acp] → NAD + Octanoyl-ACP  (cytosol)
   Genes: k141_21677_755_18

15. Octanoyl-[acyl-carrier protein]:malonyl-[acyl-carrier-protein] C-acyltransferase (decarboxylating) (rxn05343_c0), EC 2.3.1.179, 2.3.1.41
   H+ + Octanoyl-ACP + Malonyl-acyl-carrierprotein- → CO2 + 3-oxodecanoyl-acp + ACP  (cytosol)
   Genes: k141_21677_2006_1065 or k141_9201_3283_2060

16. (3R)-3-Hydroxydecanoyl-[acyl-carrier-protein]:NADP+ oxidoreductase (rxn05338_c0), EC 1.1.1.100
   H+ + NADPH + 3-oxodecanoyl-acp → NADP + (R)-3-Hydroxydecanoyl-[acyl-carrier protein]  (cytosol)
   Genes: k141_9201_4581_3847

17. Hexanoyl-[acyl-carrier protein]:malonyl-CoA C-acyltransferase(decarboxylating, oxoacyl- and enoyl-reducing) (rxn05326_c0), EC 1.3.1.9
   H+ + NADH + (2E)-Hexenoyl-[acp] → NAD + Hexanoyl-ACP  (cytosol)
   Genes: k141_21677_755_18

18. hexanoyl-[acyl-carrier protein]:malonyl-[acyl-carrier-protein] C-acyltransferase (decarboxylating) (rxn05350_c0), EC 2.3.1.179, 2.3.1.41
   H+ + Hexanoyl-ACP + Malonyl-acyl-carrierprotein- → CO2 + 3-oxooctanoyl-acp + ACP  (cytosol)
   Genes: k141_21677_2006_1065 or k141_9201_3283_2060

19. (3R)-3-Hydroxyoctanoyl-[acyl-carrier-protein]:NADP+ oxidoreductase (rxn05341_c0), EC 1.1.1.100
   NADP + (R)-3-Hydroxyoctanoyl-[acyl-carrier protein] ⇌ H+ + NADPH + 3-oxooctanoyl-acp  (cytosol)
   Genes: k141_9201_4581_3847

20. Decanoyl-[acyl-carrier protein]:malonyl-CoA C-acyltransferase(decarboxylating, oxoacyl- and enoyl-reducing) (rxn05327_c0), EC 1.3.1.9
   H+ + NADH + (2E)-Decenoyl-[acp] → NAD + Decanoyl-ACP  (cytosol)
   Genes: k141_21677_755_18

21. Decanoyl-[acyl-carrier protein]:malonyl-[acyl-carrier-protein] C-acyltransferase (decarboxylating) (rxn05348_c0), EC 2.3.1.179, 2.3.1.41
   H+ + Decanoyl-ACP + Malonyl-acyl-carrierprotein- → CO2 + 3-oxododecanoyl-acp + ACP  (cytosol)
   Genes: k141_21677_2006_1065 or k141_9201_3283_2060

22. (3R)-3-Hydroxydodecanoyl-[acyl-carrier-protein]:NADP+ oxidoreductase (rxn05340_c0), EC 1.1.1.100
   NADP + D-3-Hydroxydodecanoyl-[acp] ⇌ H+ + NADPH + 3-oxododecanoyl-acp  (cytosol)
   Genes: k141_9201_4581_3847

23. Hexadecanoyl-[acyl-carrier protein]:malonyl-CoA C-acyltransferase(decarboxylating, oxoacyl- and enoyl-reducing) (rxn05328_c0), EC 1.3.1.9
   H+ + NADH + (2E)-Hexadecenoyl-[acp] → NAD + hexadecanoyl-acp  (cytosol)
   Genes: k141_21677_755_18

24. (3R)-3-Hydroxybutanoyl-[acyl-carrier protein]:NADP+ oxidoreductase (rxn05339_c0), EC 1.1.1.100
   NADP + (R)-3-Hydroxybutanoyl-[acyl-carrier protein] ⇌ H+ + NADPH + Acetoacetyl-ACP  (cytosol)
   Genes: k141_9201_4581_3847

25. Acyl-[acyl-carrier-protein]:malonyl-[acyl-carrier-protein] C-acyltransferase (decarboxylating) (rxn05347_c0), EC 2.3.1.179, 2.3.1.41
   H+ + Malonyl-acyl-carrierprotein- + Acetyl-ACP → CO2 + Acetoacetyl-ACP + ACP  (cytosol)
   Genes: k141_21677_2006_1065 or k141_9201_3283_2060

26. acyl-[acyl-carrier-protein]:NAD+ oxidoreductase (rxn05994_c0), EC 1.3.1.9
   H+ + NADH + trans-2,3-Dehydroacyl-[acyl-carrier protein] → NAD + Acyl-[acyl-carrier protein]  (cytosol)
   Genes: k141_21677_755_18

27. rxn07579 (rxn07579_c0), EC 1.3.1.9
   H+ + NADH + (2E)-Octadecenoyl-[acp] → NAD + Stearoyl-[acyl-carrier protein]  (cytosol)
   Genes: k141_21677_755_18

28. 3-oxoacyl-[acyl-carrier-protein] reductase (n-C12:1) (rxn07987_c0), EC 1.1.1.100
   H+ + NADPH + 3-oxo-cis-dodec-5-enoyl-[acyl-carrier protein] ⇌ NADP + (R)-3-hydroxy-cis-dodec-5-enoyl-[acyl-carrier protein]  (cytosol)
   Genes: k141_9201_4581_3847

29. 3-oxoacyl-[acyl-carrier-protein] reductase (n-C14:1) (rxn07989_c0), EC 1.1.1.100
   H+ + NADPH + 3-oxo-cis-myristol-7-eoyl-[acyl-carrier protein] ⇌ NADP + (R)-3-hydroxy-cis-myristol-7-eoyl-[acyl-carrier protein]  (cytosol)
   Genes: k141_9201_4581_3847

30. 3-oxoacyl-[acyl-carrier-protein] reductase (n-C16:1) (rxn07991_c0), EC 1.1.1.100
   H+ + NADPH + 3-oxo-cis-palm-9-eoyl-[acyl-carrier protein] ⇌ NADP + (R)-3-hydroxy-cis-palm-9-eoyl-[acyl-carrier protein]  (cytosol)
   Genes: k141_9201_4581_3847

31. 3-oxoacyl-[acyl-carrier-protein] reductase (n-C18:0) (rxn07992_c0), EC 1.1.1.100
   H+ + NADPH + 3-Oxooctadecanoyl-[acyl-carrier protein] ⇌ NADP + R-3-Hydroxyoctadecanoyl-acyl-carrierprotein-  (cytosol)
   Genes: k141_9201_4581_3847

32. 3-oxoacyl-[acyl-carrier-protein] reductase (n-C18:1) (rxn07993_c0), EC 1.1.1.100
   H+ + NADPH + 3-oxo-cis-vacc-11-enoyl-[acyl-carrier protein] ⇌ NADP + (R)-3-hydroxy-cis-vacc-11-enoyl-[acyl-carrier protein]  (cytosol)
   Genes: k141_9201_4581_3847

33. enoyl-[acyl-carrier-protein] reductase (NADH) (n-C12:1) (rxn08386_c0), EC 1.3.1.9
   H+ + NADH + trans-3-cis-5-dodecenoyl-[acyl-carrier protein] ⇌ NAD + cis-dodec-5-enoyl-[acyl-carrier protein]  (cytosol)
   Genes: k141_21677_755_18

34. enoyl-[acyl-carrier-protein] reductase (NADH) (n-C14:1) (rxn08390_c0), EC 1.3.1.9
   H+ + NADH + trans-3-cis-7-myristoleoyl-[acyl-carrier protein] ⇌ NAD + Tetradecenoyl-ACP  (cytosol)
   Genes: k141_21677_755_18

35. trans hexadecenoyl-[acp] reductase (rxn08392_c0), EC 1.3.1.9
   H+ + NADH + (2E)-Hexadecenoyl-[acp] → NAD + Palmitoyl-ACP  (cytosol)
   Genes: k141_21677_755_18

36. enoyl-[acyl-carrier-protein] reductase (NADH) (n-C16:1) (rxn08394_c0), EC 1.3.1.9
   H+ + NADH + trans-3-cis-9-palmitoleoyl-[acyl-carrier protein] ⇌ NAD + Hexadecenoyl-ACP  (cytosol)
   Genes: k141_21677_755_18

37. enoyl-[acyl-carrier-protein] reductase (NADH) (n-C18:1) (rxn08398_c0), EC 1.3.1.9
   H+ + NADH + trans-3-cis-11-vacceoyl-[acyl-carrier protein] ⇌ NAD + Octadecenoyl-ACP  (cytosol)
   Genes: k141_21677_755_18